One subsystem of AGORA2 Acinetobacter baumannii AB5711, a genome-scale metabolic model of Acinetobacter baumannii AB5711, version 2.01: 5 reactions and 9 genes.

- 4-Aminobutanal + H2O + NAD+ -> 4-Aminobutanoate + 2 H+ + NADH in the cytosol. Aminobutyraldehyde Dehydrogenase (EC 1.2.1.-, 1.2.1.19, 1.2.1.3), encoded by H021_RS0105205 or H021_RS0110970 or H021_RS0118575 or H021_RS0101275 or H021_RS0113450 or H021_RS0111210 or H021_RS0115440.
- 4-Aminobutanal + H2O + NADP+ <-> 4-Aminobutanoate + 2 H+ + NADPH in the cytosol. 4-Aminobutyraldehyde:nad[c]+ oxidoreductase (EC 1.2.1.3), encoded by H021_RS0105205 or H021_RS0110970 or H021_RS0118575 or H021_RS0101275 or H021_RS0115440 or H021_RS0111210 or H021_RS0113450.
- L-aspartate + H+ -> beta-alanine + CO2 in the cytosol. Aspartate 1-Decarboxylase (EC 4.1.1.11, 4.1.1.15), encoded by 1116236.3.1195.peg.
- beta-alanine + Pyruvate <-> L-alanine + 3-oxopropanoate in the cytosol. B-alanine-pyruvate aminotransferase (EC 2.6.1.18), encoded by H021_RS0112765.
- beta-Aminopropion aldehyde + H2O + NAD+ -> beta-alanine + 2 H+ + NADH in the cytosol. Beta-Aminopropion Aldehyde:NAD+ Oxidoreductase, encoded by H021_RS0115440 or H021_RS0113450 or H021_RS0111210 or H021_RS0101275 or H021_RS0118575 or H021_RS0110970 or H021_RS0105205.

Genes: H021_RS0105205, H021_RS0110970, H021_RS0118575, H021_RS0101275, H021_RS0113450, H021_RS0111210, H021_RS0115440, H021_RS0112765, 1116236.3.1195.peg

Subsystem: Beta-alanine metabolism